# Cardiolipin Biosynthesis CL(18:1(9Z)/18:1(11Z)/18:1(9Z)/22:5(7Z,10Z,13Z,16Z,19Z)) (SMP0079187, PW080203)

Organism: Bos taurus
Category: Metabolite Pathway / Metabolic
Propagated by homology from SMP0028989

## Description
Cardiolipin (CL) is an important component of the inner mitochondrial membrane where it constitutes about 20% of the total lipid composition. It is essential for the optimal function of numerous enzymes that are involved in mitochondrial energy metabolism. (Wikipedia) Cardiolipin biosynthesis occurs mainly in the mitochondria, but there also exists an alternative synthesis route for CDP-diacylglycerol that takes place in the endoplasmic reticulum. This second route may supplement this pathway. All membrane-localized enzymes are coloured dark green in the image. First, dihydroxyacetone phosphate (or glycerone phosphate) from glycolysis is used by the cytosolic enzyme glycerol-3-phosphate dehydrogenase [NAD(+)] to synthesize sn-glycerol 3-phosphate. Second, the mitochondrial outer membrane enzyme glycerol-3-phosphate acyltransferase esterifies an acyl-group to the sn-1 position of sn-glycerol 3-phosphate to form 1-acyl-sn-glycerol 3-phosphate (lysophosphatidic acid or LPA). Third, the enzyme 1-acyl-sn-glycerol-3-phosphate acyltransferase converts LPA into phosphatidic acid (PA or 1,2-diacyl-sn-glycerol 3-phosphate) by esterifying an acyl-group to the sn-2 position of the glycerol backbone. PA is then transferred to the inner mitochondrial membrane to continue cardiolipin synthesis. Fourth, magnesium-dependent phosphatidate cytidylyltransferase catalyzes the conversion of PA into CDP-diacylglycerol. Fifth, CDP-diacylglycerol--glycerol-3-phosphate 3-phosphatidyltransferase synthesizes phosphatidylglycerophosphate (PGP). Sixth, phosphatidylglycerophosphatase and protein-tyrosine phosphatase dephosphorylates PGP to form phosphatidylglycerol (PG). Last, cardiolipin synthase catalyzes the synthesis of cardiolipin by transferring a phosphatidyl group from a second CDP-diacylglycerol to PG. It requires a divalent metal cation cofactor.

## Reactions and transport
1. NADH + Dihydroxyacetone phosphate + Hydrogen Ion => NAD + Glycerol 3-phosphate; enzyme: Glycerol-3-phosphate dehydrogenase [NAD(+)], cytoplasmic (GPD1)
2. Oleoyl-CoA + Glycerol 3-phosphate => Coenzyme A + LPA(18:1(9Z)/0:0); enzyme: Dihydroxyacetone phosphate acyltransferase (GNPAT)
3. LPA(18:1(9Z)/0:0) + cis-Vaccenoyl-CoA => Coenzyme A + PA(18:1(9Z)/18:1(11Z)); enzyme: 1-acyl-sn-glycerol-3-phosphate acyltransferase delta (AGPAT4)
4. Transport: PA(18:1(9Z)/18:1(11Z)) [Mitochondrial Outer Membrane] => PA(18:1(9Z)/18:1(11Z)) [Mitochondrial Inner Membrane]
5. Cytidine triphosphate + PA(18:1(9Z)/18:1(11Z)) => CDP-DG(18:1(9Z)/18:1(11Z)) + Pyrophosphate; enzyme: Phosphatidate cytidylyltransferase 2 (CDS2); EC 2.7.7.41
6. CDP-DG(18:1(9Z)/18:1(11Z)) + Glycerol 3-phosphate => Cytidine monophosphate + PGP(18:1(9Z)/18:1(11Z)); enzyme: CDP-diacylglycerol--glycerol-3-phosphate 3-phosphatidyltransferase, mitochondrial (PGS1); EC 2.7.8.5
7. Water + PGP(18:1(9Z)/18:1(11Z)) => PG(18:1(9Z)/18:1(11Z)) + Phosphate; enzyme: Protein tyrosine phosphatase, mitochondrial 1 (PTPMT1)
8. PG(18:1(9Z)/18:1(11Z)) + CDP-DG(18:1(9Z)/22:5(7Z,10Z,13Z,16Z,19Z)) => Cytidine monophosphate + CL(18:1(9Z)/18:1(11Z)/18:1(9Z)/22:5(7Z,10Z,13Z,16Z,19Z)); enzyme: CRLS1 protein (CRLS1)

## Linked pathways
Glycolysis via Dihydroxyacetone phosphate

## Proteins
Glycerol-3-phosphate dehydrogenase [NAD(+)], cytoplasmic (GPD1, Q5EA88); Phosphatidate cytidylyltransferase 2 (CDS2, A0JNC1); Dihydroxyacetone phosphate acyltransferase (GNPAT, A4IF87); CDP-diacylglycerol--glycerol-3-phosphate 3-phosphatidyltransferase, mitochondrial (PGS1, Q2KJ28); CRLS1 protein (CRLS1, A5PJS7); Protein tyrosine phosphatase, mitochondrial 1 (PTPMT1, Q2NKZ7); 1-acyl-sn-glycerol-3-phosphate acyltransferase delta (AGPAT4, Q5E9R2)

## Metabolites
CDP-DG(18:1(9Z)/18:1(11Z)); CDP-DG(18:1(9Z)/22:5(7Z,10Z,13Z,16Z,19Z)); CL(18:1(9Z)/18:1(11Z)/18:1(9Z)/22:5(7Z,10Z,13Z,16Z,19Z)); Coenzyme A; Cytidine monophosphate; Cytidine triphosphate; Dihydroxyacetone phosphate; Glycerol 3-phosphate; Hydrogen Ion; LPA(18:1(9Z)/0:0); NAD; NADH; Oleoyl-CoA; PA(18:1(9Z)/18:1(11Z)); PG(18:1(9Z)/18:1(11Z)); PGP(18:1(9Z)/18:1(11Z)); Phosphate; Pyrophosphate; Water; cis-Vaccenoyl-CoA

## References
PMID 22409430, PMID 16305752, PMID 19393038